# Amino sugar and nucleotide sugar metabolism - Enterobacter sp. LU1
KEGG pathway entl00520
Organism: Enterobacter sp. LU1 (Prokaryotes > Bacteria > Enterobacteria > Enterobacter)
Projected from a reference pathway through KEGG orthologs, so not all of it need apply to this organism.
Only part of this genome's gene assignments is listed here.
Class: Metabolism > Glycan biosynthesis and metabolism

## UDP-MurNAc biosynthesis, Fru-6P => UDP-MurNAc (module M00995, complete in this genome)
1. D-Fructose 6-phosphate => D-Glucosamine 6-phosphate. L-Glutamine + D-Fructose 6-phosphate <=> L-Glutamate + D-Glucosamine 6-phosphate (R00768, EC 2.6.1.16). Catalysed by glutamine---fructose-6-phosphate transaminase (isomerizing): glmS (FZF21_10130).
2. D-Glucosamine 6-phosphate <=> alpha-D-Glucosamine 1-phosphate. Reaction R02060.
3. alpha-D-Glucosamine 1-phosphate => N-Acetyl-alpha-D-glucosamine 1-phosphate. Acetyl-CoA + alpha-D-Glucosamine 1-phosphate <=> CoA + N-Acetyl-alpha-D-glucosamine 1-phosphate (R05332, EC 2.3.1.157). Catalysed by bifunctional UDP-N-acetylglucosamine pyrophosphorylase / glucosamine-1-phosphate N-acetyltransferase: glmU (FZF21_10135).
4. N-Acetyl-alpha-D-glucosamine 1-phosphate => UDP-N-acetyl-alpha-D-glucosamine. UTP + N-Acetyl-alpha-D-glucosamine 1-phosphate <=> Diphosphate + UDP-N-acetyl-alpha-D-glucosamine (R00416, EC 2.7.7.23). Catalysed by bifunctional UDP-N-acetylglucosamine pyrophosphorylase / glucosamine-1-phosphate N-acetyltransferase: glmU.
5. UDP-N-acetyl-alpha-D-glucosamine => UDP-N-acetyl-3-(1-carboxyvinyl)-D-glucosamine. Phosphoenolpyruvate + UDP-N-acetyl-alpha-D-glucosamine <=> UDP-N-acetyl-3-(1-carboxyvinyl)-D-glucosamine + Orthophosphate (R00660, EC 2.5.1.7). Catalysed by UDP-N-acetylglucosamine 1-carboxyvinyltransferase: murA (FZF21_12875).
6. UDP-N-acetyl-3-(1-carboxyvinyl)-D-glucosamine => UDP-N-acetylmuramate. Reaction R03191 or R03192.

## UDP-Glc biosynthesis, Glc => UDP-Glc (module M00549, complete in this genome)
1. alpha-D-Glucose => alpha-D-Glucose 6-phosphate. ATP + alpha-D-Glucose <=> ADP + alpha-D-Glucose 6-phosphate (R01786, EC 2.7.1.2). Catalysed by glucokinase: glk (FZF21_17185).
2. alpha-D-Glucose 6-phosphate <=> D-Glucose 1-phosphate. D-Glucose 1-phosphate <=> alpha-D-Glucose 6-phosphate (R00959, EC 5.4.2.2). Catalysed by phosphoglucomutase: pgm (FZF21_03485).
3. D-Glucose 1-phosphate <=> UDP-glucose. UTP + D-Glucose 1-phosphate <=> Diphosphate + UDP-glucose (R00289, EC 2.7.7.9). Catalysed by UTP--glucose-1-phosphate uridylyltransferase: galF (FZF21_18420), galU (FZF21_20145).

## GDP-Man biosynthesis, Fru-6P => GDP-Man (module M01000, complete in this genome)
1. D-Fructose 6-phosphate <=> D-Mannose 6-phosphate. D-Mannose 6-phosphate <=> D-Fructose 6-phosphate (R00772, EC 5.3.1.8). Catalysed by mannose-1-phosphate guanylyltransferase / mannose-6-phosphate isomerase: FZF21_18470.
2. D-Mannose 6-phosphate <=> D-Mannose 1-phosphate. Reaction R01818.
3. D-Mannose 1-phosphate <=> GDP-mannose. GTP + D-Mannose 1-phosphate <=> Diphosphate + GDP-mannose (R00885, EC 2.7.7.13). Catalysed by mannose-1-phosphate guanylyltransferase: cpsB (FZF21_18385); mannose-1-phosphate guanylyltransferase / mannose-6-phosphate isomerase: FZF21_18470.

## Further reactions
* 1,6-Anhydro-N-acetyl-beta-muramate => N-Acetylmuramic acid 6-phosphate. ATP + 1,6-Anhydro-N-acetyl-beta-muramate + H2O <=> ADP + N-Acetylmuramic acid 6-phosphate (R12755, EC 2.7.1.170). Catalysed by anhydro-N-acetylmuramic acid kinase: anmK (FZF21_00445).
* UDP-glucose => UDP-glucuronate. UDP-glucose + H2O + 2 NAD+ <=> UDP-glucuronate + 2 NADH + 2 H+ (R00286, EC 1.1.1.22). Catalysed by UDPglucose 6-dehydrogenase: ugd (FZF21_18495).
* N-Acetyl-D-glucosamine => N-Acetyl-D-glucosamine 6-phosphate. ATP + N-Acetyl-D-glucosamine <=> ADP + N-Acetyl-D-glucosamine 6-phosphate (R01201, EC 2.7.1.59). Catalysed by N-acetylglucosamine kinase: nagK (FZF21_01400).
* alpha-D-Galactose => alpha-D-Galactose 1-phosphate. ATP + alpha-D-Galactose <=> ADP + alpha-D-Galactose 1-phosphate (R01092, EC 2.7.1.6). Catalysed by galactokinase: galK (FZF21_03225).
* UDP-glucose <=> UDP-alpha-D-galactose (R00291, EC 5.1.3.2). Catalysed by UDP-glucose 4-epimerase: galE (FZF21_03215).
* UDP-N-acetyl-alpha-D-glucosamine <=> UDP-N-acetyl-D-mannosamine (R00420, EC 5.1.3.14). Catalysed by UDP-N-acetylglucosamine 2-epimerase (non-hydrolysing): wecB (FZF21_09165), wecB (FZF21_18425).
* Chitin => N-Acetyl-D-glucosamine. Chitin + H2O <=> N-Acetyl-D-glucosamine + Chitin (R01206, EC 3.2.1.14). Catalysed by chitinase: FZF21_01185.
* N-Acetyl-D-glucosamine 6-phosphate => D-Glucosamine 6-phosphate. N-Acetyl-D-glucosamine 6-phosphate + H2O <=> D-Glucosamine 6-phosphate + Acetate (R02059, EC 3.5.1.25). Catalysed by N-acetylglucosamine-6-phosphate deacetylase: nagA (FZF21_03550).
* N-Acetyl-D-glucosamine => N-Acetyl-D-glucosamine 6-phosphate. Protein N(pi)-phospho-L-histidine + N-Acetyl-D-glucosamine <=> Protein histidine + N-Acetyl-D-glucosamine 6-phosphate (R05199, EC 2.7.1.193). Catalysed by sugar PTS system EIIA component: crr (FZF21_17045); N-acetylglucosamine PTS system EIICBA or EIICB component: nagE (FZF21_03540).
* Chitin => Chitobiose. Chitin + H2O <=> Chitobiose + Chitin (R02334, EC 3.2.1.14). Catalysed by chitinase: FZF21_01185.
* Chitobiose => N-Acetyl-D-glucosamine. Chitobiose + H2O <=> 2 N-Acetyl-D-glucosamine (R00022, EC 3.2.1.52). Catalysed by beta-N-acetylhexosaminidase: nagZ (FZF21_01460).
* N-Acetylmuramate => N-Acetylmuramic acid 6-phosphate. N-Acetylmuramate + Protein N(pi)-phospho-L-histidine <=> N-Acetylmuramic acid 6-phosphate + Protein histidine (R08559, EC 2.7.1.192). Catalysed by sugar PTS system EIIA component: crr.
* alpha-D-Glucose 6-phosphate <=> beta-D-Fructose 6-phosphate (R02740, EC 5.3.1.9). Catalysed by glucose-6-phosphate isomerase: pgi (FZF21_08560).
* alpha-D-Glucose 6-phosphate <=> D-Fructose 6-phosphate (R13199, EC 5.3.1.9). Catalysed by glucose-6-phosphate isomerase: pgi.
* D-Glucose 1-phosphate <=> ADP-glucose. ATP + D-Glucose 1-phosphate <=> Diphosphate + ADP-glucose (R00948, EC 2.7.7.27). Catalysed by glucose-1-phosphate adenylyltransferase: glgC (FZF21_11790).
* D-Mannose => D-Mannose 6-phosphate. Protein N(pi)-phospho-L-histidine + D-Mannose <=> Protein histidine + D-Mannose 6-phosphate (R02630, EC 2.7.1.191). Catalysed by mannose PTS system EIIAB component: manX (FZF21_19575).
* D-Glucose => alpha-D-Glucose 6-phosphate. Protein N(pi)-phospho-L-histidine + D-Glucose <=> Protein histidine + alpha-D-Glucose 6-phosphate (R02738, EC 2.7.1.199). Catalysed by sugar PTS system EIIA component: crr; glucose PTS system EIICB or EIICBA component: ptsG (FZF21_01495).
* N-Acetyl-D-galactosamine => N-Acetyl-D-galactosamine 6-phosphate. N-Acetyl-D-galactosamine + Protein N(pi)-phospho-L-histidine <=> N-Acetyl-D-galactosamine 6-phosphate + Protein histidine (R08366, EC 2.7.1.-). Catalysed by N-acetylgalactosamine PTS system EIIB component: agaV (FZF21_13155).
* N-Acetyl-D-galactosamine 6-phosphate => D-Galactosamine 6-phosphate. N-Acetyl-D-galactosamine 6-phosphate + H2O <=> D-Galactosamine 6-phosphate + Acetate (R05168, EC 3.5.1.-). Catalysed by N-acetylgalactosamine-6-phosphate deacetylase: nagA (FZF21_13135).

## Modules complete in this genome
* UDP-Glc biosynthesis, Glc => UDP-Glc (M00549)
* UDP-Gal biosynthesis, Gal => UDP-Gal (M00554)
* UDP-GlcNAc biosynthesis, prokaryotes, Fru-6P => UDP-GlcNAc (M00909)
* UDP-MurNAc biosynthesis, Fru-6P => UDP-MurNAc (M00995)
* UDP-GlcA/GalA biosynthesis, UDP-Glc => UDP-GlcA => UDP-GalA (M00999)
* GDP-Man biosynthesis, Fru-6P => GDP-Man (M01000)
